MetaCyc:L-homoserine biosynthesis in an organism or community that the file does not name
Subsystem of Model Exported from COBRA Toolbox (emilpaulitz/PCM), a genome-scale metabolic model of an organism or community that the file does not name. It holds 6 reactions and 4 genes.

1. ATP:L-aspartate 4-phosphotransferase (R00480_EXP_1), EC 2.7.2.4
   Adenosine 5-triphosphate + Aspartate + 69.2518 prot_G00114 → Adenosine 5-diphosphate + Aspartyl-4-phosphate  (chloroplast)
   Genes: ATJea_1G37890
   Rhea 23776, 23777; KEGG R00480; MetaNetX MNXR96085

2. L-Aspartate-4-semialdehyde:NADP+ oxidoreductase (phosphorylating) (reversible) (R02291_REV), EC 1.2.1.11
   Nicotinamide adenine dinucleotide phosphate - reduced + H+, proton + Aspartyl-4-phosphate + 0.448082 prot_standard → Nicotinamide adenine dinucleotide phosphate + Orthophosphate + Aspartate 4-semialdehyde  (chloroplast)
   Rhea 24284, 24285; KEGG R02291; MetaNetX MNXR96039

3. L-Aspartate-4-semialdehyde:NADP+ oxidoreductase (phosphorylating) (R02291), EC 1.2.1.11
   Nicotinamide adenine dinucleotide phosphate + Orthophosphate + Aspartate 4-semialdehyde + 0.448082 prot_standard → Nicotinamide adenine dinucleotide phosphate - reduced + H+, proton + Aspartyl-4-phosphate  (chloroplast)
   Rhea 24284, 24285; KEGG R02291; MetaNetX MNXR96039

4. ATP:L-aspartate 4-phosphotransferase (R00480_EXP_2), EC 2.7.2.4
   Adenosine 5-triphosphate + Aspartate + 42.631 prot_G00712 → Adenosine 5-diphosphate + Aspartyl-4-phosphate  (chloroplast)
   Genes: ATJea_3G11080
   Rhea 23776, 23777; KEGG R00480; MetaNetX MNXR96085

5. ATP:L-aspartate 4-phosphotransferase (R00480_EXP_3), EC 2.7.2.4
   Adenosine 5-triphosphate + Aspartate + 69.8465 prot_G01004 → Adenosine 5-diphosphate + Aspartyl-4-phosphate  (chloroplast)
   Genes: ATJea_4G26750
   Rhea 23776, 23777; KEGG R00480; MetaNetX MNXR96085

6. ATP:L-aspartate 4-phosphotransferase (R00480_EXP_4), EC 2.7.2.4
   Adenosine 5-triphosphate + Aspartate + 43.3834 prot_G01271 → Adenosine 5-diphosphate + Aspartyl-4-phosphate  (chloroplast)
   Genes: ATJea_5G21200
   Rhea 23776, 23777; KEGG R00480; MetaNetX MNXR96085